Butanoate metabolism in Bacillus cereus VD148
Subsystem of AGORA2 Bacillus cereus VD148, a genome-scale metabolic model of Bacillus cereus VD148, version 2.01. It holds 14 reactions and 25 genes.

- Acetoacetyl-CoA + Acetate <=> Acetoacetate + Acetyl-CoA in the cytosol. Acetyl-CoA:acetoacetyl-CoA transferase, reversible (EC 2.8.3.8), encoded by IK3_RS16235 and IK3_RS16230.
- (R)-3-hydroxybutyrate + NAD+ <=> Acetoacetate + H+ + NADH in the cytosol. (R)-3-Hydroxybutanoate:NAD+ oxidoreductase (EC 1.1.1.30), encoded by IK3_RS07450 or WP_000258447.1.
- (R)-Acetoin + CoA + NAD+ <=> Acetaldehyde + Acetyl-CoA + H+ + NADH in the cytosol. acetoin dehydrogenase complex (EC 2.3.1.190), encoded by IK3_RS13555 and IK3_RS13570 and IK3_RS13560 and IK3_RS13565.
- Acetate + Butanoyl-CoA <=> Acetyl-CoA + Butyrate in the cytosol. Acetyl-CoA:butyrate-CoA transferase, reversible (EC 2.8.3.8), encoded by IK3_RS16235 and IK3_RS16230.
- ATP + Butyrate <=> ADP + Butanoyl phosphate in the cytosol. Butyrate kinase, reversible (EC 2.7.2.7), encoded by IK3_RS06795 or WP_000056190.1.
- (S)-2-Acetolactate + H+ => (R)-Acetoin + CO2 in the cytosol. acetolactate decarboxylase (EC 4.1.1.5), encoded by WP_000215021.1 or IK3_RS22855.
- R R 2 3 Butanediol + NAD+ <=> (R)-Acetoin + H+ + NADH in the cytosol. R R butanediol dehydrogenase (EC 1.1.1.4), encoded by IK3_RS23800.
- Glutaconoyl-CoA <=> crotonoyl-CoA(4-) + CO2 in the cytosol. Glutaconyl-1-CoA carboxy-lyase, encoded by WP_002049877.1.
- crotonoyl-CoA(4-) + H+ + NADH <=> Butanoyl-CoA + NAD+ in the cytosol. acyl-CoA dehydrogenase (butanoyl-CoA) (EC 1.3.8.1), encoded by IK3_RS12040 or IK3_RS02690 or IK3_RS01115 or IK3_RS01110 or IK3_RS16025.
- Butanoyl-CoA + FAD => crotonoyl-CoA(4-) + FADH2 in the cytosol. acyl-CoA dehydrogenase (butanoyl-CoA), encoded by IK3_RS14755.
- Hydroxymethylglutaryl-CoA => Acetoacetate + Acetyl-CoA in the cytosol. Hydroxymethylglutaryl-CoA lyase (EC 4.1.3.4), encoded by WP_000775420.1 or IK3_RS14740.
- Acetoacetyl-CoA + H+ + NADPH => (S)-3-hydroxybutanoyl-CoA(4-) + NADP+ in the cytosol. acetoacetyl-CoA reductase reversible, encoded by (IK3_RS01105 or WP_000538855.1) or (WP_000538855.1 or IK3_RS01105).
- (S,S)-2,3-Butanediol + NAD+ <=> (S)-Acetoin + H+ + NADH in the cytosol. (S,S)-Butane-2,3-diol:NAD+ oxidoreductase (EC 1.1.1.76), encoded by IK3_RS23800.
- H2O + NAD+ + Succinic semialdehyde <=> 2 H+ + NADH + Succinate in the cytosol. succinate-semialdehyde dehydrogenase (NAD), reversible (EC 1.2.1.16, 1.2.1.24), encoded by WP_000261833.1.